One subsystem of Path2Models BMID000000140807, a genome-scale metabolic model of Staphylococcus aureus (strain N315): 2 reactions and 3 genes.
The model assigns no subsystems; reactions are grouped by the KEGG pathway of their KEGG reaction, so a group may be only a fragment of its pathway. Arrows are two-way because the pipeline did not curate directions.

- 2-oxoglutarate + L-tyrosine zwitterion ⇌ 3-(4-hydroxyphenyl)pyruvate + L-glutamate in the intracellular. L-tyrosine:2-oxoglutarate aminotransferase (EC 2.6.1.1, 2.6.1.5, 2.6.1.57, 2.6.1.9), encoded by SA0679 or SA2469.
- prephenate + NAD(+) ⇌ NADH(2-) + CO(2) + 3-(4-hydroxyphenyl)pyruvate in the intracellular. Prephenate:NAD+ oxidoreductase(decarboxylating) (EC 1.3.1.12, 1.3.1.43, 1.3.1.52), encoded by SA1197.

Genes: SA0679, SA2469, SA1197

Subsystem: Novobiocin biosynthesis